AGORA2 Enterococcus faecium TX0133B: Exchange/demand reaction
Organism: Enterococcus faecium TX0133B
166 reactions and 135 genes.

- ATP + H2O -> ADP + H+ + phosphate in the cytosol. Demand for ATP, Cytosolic, no gene assigned.
- -> DNA replication in the cytosol. DNA replication, encoded by HMPREF9526_RS07685 and (HMPREF9526_RS02320 or WP_002288411.1) and HMPREF9526_RS00555 and (HMPREF9526_RS10945 or HMPREF9526_RS07430 or HMPREF9526_RS11640) and (HMPREF9526_RS11285 or gyrA) and (ssb or WP_002321302.1 or HMPREF9526_RS01410 or HMPREF9526_RS11295 or HMPREF9526_RS06370 or WP_002310999.1) and HMPREF9526_RS03715 and HMPREF9526_RS11750 and (gyrB or HMPREF9526_RS11280) and (dnaG or HMPREF9526_RS11790) and HMPREF9526_RS07115 and unknown gene and (HMPREF9526_RS05690 or HMPREF9526_RS07740) and (HMPREF9526_RS07680 or HMPREF9526_RS07215) and HMPREF9526_RS02275 and unknown gene and HMPREF9526_RS11260 and HMPREF9526_RS07140 and HMPREF9526_RS06585 and HMPREF9526_RS11265 and HMPREF9526_RS02445 and (HMPREF9526_RS11755 or WP_002322417.1) and HMPREF9526_RS02270.
- -> Protein biosynthesis in the cytosol. Protein biosynthesis, encoded by HMPREF9526_RS13035 and HMPREF9526_RS00780 and HMPREF9526_RS00645 and HMPREF9526_RS05235 and HMPREF9526_RS05755 and HMPREF9526_RS00685 and HMPREF9526_RS00660 and HMPREF9526_RS00150 and HMPREF9526_RS00700 and HMPREF9526_RS03575 and HMPREF9526_RS11300 and HMPREF9526_RS07675 and HMPREF9526_RS03195 and HMPREF9526_RS06590 and HMPREF9526_RS00800 and HMPREF9526_RS00615 and HMPREF9526_RS11290 and HMPREF9526_RS07670 and HMPREF9526_RS00695 and HMPREF9526_RS00745 and HMPREF9526_RS02900 and HMPREF9526_RS00765 and HMPREF9526_RS02905 and (HMPREF9526_RS05880 or HMPREF9526_RS00105 or HMPREF9526_RS05930) and HMPREF9526_RS05730 and HMPREF9526_RS00740 and HMPREF9526_RS02490 and HMPREF9526_RS00665 and HMPREF9526_RS00750 and HMPREF9526_RS00690 and HMPREF9526_RS05260 and HMPREF9526_RS06805 and (HMPREF9526_RS05920 or HMPREF9526_RS07715) and HMPREF9526_RS11185 and HMPREF9526_RS00730 and (HMPREF9526_RS03705 or WP_002287372.1) and HMPREF9526_RS00655 and HMPREF9526_RS00775 and HMPREF9526_RS10650 and HMPREF9526_RS10645 and HMPREF9526_RS00725 and HMPREF9526_RS00705 and HMPREF9526_RS02625 and HMPREF9526_RS06980 and unknown gene and HMPREF9526_RS00155 and HMPREF9526_RS09350 and HMPREF9526_RS10910 and HMPREF9526_RS00710 and HMPREF9526_RS00770 and HMPREF9526_RS06990 and HMPREF9526_RS00785 and HMPREF9526_RS11255 and (tilS or HMPREF9526_RS03600) and HMPREF9526_RS00720 and HMPREF9526_RS11310 and (HMPREF9526_RS01340 or HMPREF9526_RS00715 or HMPREF9526_RS05915) and HMPREF9526_RS00755 and HMPREF9526_RS00760 and HMPREF9526_RS01125 and HMPREF9526_RS09300 and HMPREF9526_RS10475 and HMPREF9526_RS09305 and HMPREF9526_RS05360 and HMPREF9526_RS13195 and HMPREF9526_RS01775 and HMPREF9526_RS10195 and HMPREF9526_RS10900 and HMPREF9526_RS10470 and HMPREF9526_RS07665 and HMPREF9526_RS11435 and HMPREF9526_RS01120 and HMPREF9526_RS00145 and HMPREF9526_RS00735 and HMPREF9526_RS10640 and HMPREF9526_RS00805 and HMPREF9526_RS08530.
- -> RNA transcription in the cytosol. RNA transcription, encoded by HMPREF9526_RS05680 and HMPREF9526_RS05255 and (HMPREF9526_RS10385 or HMPREF9526_RS06150 or HMPREF9526_RS10975) and unknown gene and HMPREF9526_RS12410 and (HMPREF9526_RS11785 or rpoD) and HMPREF9526_RS12405 and HMPREF9526_RS00650 and HMPREF9526_RS02415 and (rnc or E6A31_RS12735 or HMPREF9526_RS00560) and (HMPREF9526_RS11250 or rnpA) and unknown gene and HMPREF9526_RS10390.
Boundary reactions, cytosol, leaves the system: 2-(Hydroxymethyl)phenol; 4-Hydroxy-benzyl alcohol; 5-deoxyribose; Hydroquinone; Sodium; teichuronic acid (GlcA + GalNac, 45 repeating unit).
Boundary reactions, cytosol, both ways: 4,5-dihydroxy-2,3-pentanedione; Produced biomass; Peptidoglycan polymer (n-1 subunits).
Boundary reactions, extracellular space, both ways: 1,2-Diacyl-sn-glycerol (dioctadecanoyl, n-C18:0); 1,5-Diaminopentane; 2-Oxobutanoate; L-dopa; 4-Aminobutanoate; 4-Amino-5-hydroxymethyl-2-methylpyrimidine; 7-Aminoclonazepam; chenodeoxycholate; Acetate; Acetaldehyde; N-acetyl-D-glucosamine; (R)-Acetoin; Adenosine; Adenosylcobalamin; D-alanine; L-alanine; L-alanyl-L-aspartate; L-alanyl-L-glutamine; L-alanyl-L-glutamate; L-alanylglycine; L-alanyl-L-histidine; L-alanyl-L-leucine; L-alanyl-L-threonine; 7-Amino Nitrozepam; L-arabinose; Arabinotriose; Arbutin; L-arginine; Arsenobetaine; Biotin; calcium(2+); Cadmium; cellobiose; L-cysteinylglycine; Chloramphenicol; Choline; Cholate; Choline sulfate; Chloride; Carbon dioxide; Co2+; L-Carnitine; crotonobetaine; Cu2+; Clonazepam; deoxycholic acid; Gemcitabine; 2,2-Difluorodeoxyuridine; glycochenodeoxycholate; 1,4-Dihydroxy-2-naphthoate; Dopamine; 2-deoxy-D-ribose; Ethanol; Fe2+; Fe3+; Ferrichrome; Folate; Formate; D-Fructose; D-Galactose; galactitol; D-Glucosamine; gamma-butyrobetaine; glycocholate; D-glucose; L-glutamine; L-glutamate; Glycine; Glycyl-L-asparagine; Glycyl-L-aspartate; glycine betaine; Glycerol; Gly-Cys; Glycyl-L-glutamine; Glycyl-L-glutamate; Glycylleucine; Glycyl-L-methionine; Glycylphenylalanine; Glycylproline; Glycyl-L-tyrosine; proton; Water; Hg2+; L-histidine; Hypoxanthine; L-isoleucine; potassium; Kestose (2 fru, 1 glc inulin-type fructo-oligosaccharide); Kestopentaose (4 fru, 1 glc inulin-type fructo-oligosaccharide); Kestotetraose (3 fru, 1 glc inulin-type fructo-oligosaccharide); D-lactate; L-lactate; Lactulose; Lactose; L-leucine; L-lysine; Maltose; Maltohexaose; maltotriose; D-Mannose; mannotriose (beta-1,4); D-Methionine; L-methionine; L-methionyl-L-alanine; L-methionine-R-sulfoxide; L-Methionine Sulfoxide; magnesium; Mn2+; D-Mannitol; Menaquinone 7; Menaquinone 8; Sodium; Nicotinate; Nitrosochloramphenicol; Ammonium; Nitrite; Nitrazepam, Benzalin, Neozepam; O2; Ornithine; Lead; Protoheme; hydrogenphosphate; (R)-Pantothenate; L-proline; Putrescine; Ubiquinone-8; D-ribose; Riboflavin; Salicin; D-glucitol; D-serine; L-serine; Siroheme; sulfate; Spermidine; Stachyose; Succinate; Sucrose; Taurine; taurocholate; taurochenodeoxycholate; Taurodeoxycholic acid; Thiamin; L-threonine; Trehalose; L-tryptophan; Tyramine; L-tyrosine; uracil; L-valine.
Boundary reactions, extracellular space, both ways: Xanthine; aldehydo-D-xylose; Zinc.